Pathway: Aminoacyl-tRNA biosynthesis - Granulibacter bethesdensis CGDNIH4
KEGG pathway gbs00970
Organism: Granulibacter bethesdensis CGDNIH4 (Prokaryotes > Bacteria > Alphaproteobacteria > Granulibacter)
The steps and any description are KEGG's general ones. This genome's genes are matched to them by orthology.
Class: Genetic Information Processing > Translation

## Reactions
* L-Tyrosine => L-Tyrosyl-tRNA(Tyr). ATP + L-Tyrosine + tRNA(Tyr) <=> AMP + Diphosphate + L-Tyrosyl-tRNA(Tyr) (R02918, EC 6.1.1.1). Catalysed by tyrosyl-tRNA synthetase: GbCGDNIH4_1946.
* L-Alanine => L-Alanyl-tRNA. ATP + L-Alanine + tRNA(Ala) <=> AMP + Diphosphate + L-Alanyl-tRNA (R03038, EC 6.1.1.7). Catalysed by alanyl-tRNA synthetase: GbCGDNIH4_1370.
* L-Arginine => L-Arginyl-tRNA(Arg). ATP + L-Arginine + tRNA(Arg) <=> AMP + Diphosphate + L-Arginyl-tRNA(Arg) (R03646, EC 6.1.1.19). Catalysed by arginyl-tRNA synthetase: GbCGDNIH4_1260.
* L-Asparaginyl-tRNA(Asn) => L-Aspartyl-tRNA(Asn). L-Asparaginyl-tRNA(Asn) + L-Glutamate + Orthophosphate + ADP <=> L-Aspartyl-tRNA(Asn) + L-Glutamine + ATP + H2O (R04212, EC 6.3.5.6). Catalysed by aspartyl-tRNA(Asn)/glutamyl-tRNA(Gln) amidotransferase subunit A: GbCGDNIH4_0952; aspartyl-tRNA(Asn)/glutamyl-tRNA(Gln) amidotransferase subunit B: GbCGDNIH4_0953; aspartyl-tRNA(Asn)/glutamyl-tRNA(Gln) amidotransferase subunit C: GbCGDNIH4_0950.
* L-Cysteine => L-Cysteinyl-tRNA(Cys). ATP + L-Cysteine + tRNA(Cys) <=> AMP + Diphosphate + L-Cysteinyl-tRNA(Cys) (R03650, EC 6.1.1.16). Catalysed by cysteinyl-tRNA synthetase: GbCGDNIH4_1136.
* Glutaminyl-tRNA => L-Glutamyl-tRNA(Gln). Glutaminyl-tRNA + L-Glutamate + Orthophosphate + ADP <=> L-Glutamyl-tRNA(Gln) + L-Glutamine + ATP + H2O (R03905, EC 6.3.5.7). Catalysed by aspartyl-tRNA(Asn)/glutamyl-tRNA(Gln) amidotransferase subunit A: GbCGDNIH4_0952; aspartyl-tRNA(Asn)/glutamyl-tRNA(Gln) amidotransferase subunit B: GbCGDNIH4_0953; aspartyl-tRNA(Asn)/glutamyl-tRNA(Gln) amidotransferase subunit C: GbCGDNIH4_0950.
* Glycine => Glycyl-tRNA(Gly). ATP + Glycine + tRNA(Gly) <=> AMP + Diphosphate + Glycyl-tRNA(Gly) (R03654, EC 6.1.1.14). Catalysed by glycyl-tRNA synthetase alpha chain: GbCGDNIH4_2102; glycyl-tRNA synthetase beta chain: GbCGDNIH4_2099.
* L-Histidine => L-Histidyl-tRNA(His). ATP + L-Histidine + tRNA(His) <=> AMP + Diphosphate + L-Histidyl-tRNA(His) (R03655, EC 6.1.1.21). Catalysed by histidyl-tRNA synthetase: GbCGDNIH4_0605.
* L-Isoleucine => L-Isoleucyl-tRNA(Ile). ATP + L-Isoleucine + tRNA(Ile) <=> AMP + Diphosphate + L-Isoleucyl-tRNA(Ile) (R03656, EC 6.1.1.5). Catalysed by isoleucyl-tRNA synthetase: GbCGDNIH4_0466.
* L-Leucine => L-Leucyl-tRNA. ATP + L-Leucine + tRNA(Leu) <=> AMP + Diphosphate + L-Leucyl-tRNA (R03657, EC 6.1.1.4). Catalysed by leucyl-tRNA synthetase: GbCGDNIH4_0005.
* L-Lysine => L-Lysyl-tRNA. ATP + L-Lysine + tRNA(Lys) <=> AMP + Diphosphate + L-Lysyl-tRNA (R03658, EC 6.1.1.6). Catalysed by lysyl-tRNA synthetase, class I: GbCGDNIH4_2174.
* L-Methionine => L-Methionyl-tRNA. ATP + L-Methionine + tRNA(Met) <=> AMP + Diphosphate + L-Methionyl-tRNA (R03659, EC 6.1.1.10). Catalysed by methionyl-tRNA synthetase: GbCGDNIH4_1077.
* L-Methionyl-tRNA + 10-Formyltetrahydrofolate <=> Tetrahydrofolate + N-Formylmethionyl-tRNA (R03940, EC 2.1.2.9). Catalysed by methionyl-tRNA formyltransferase: GbCGDNIH4_0691.
* L-Phenylalanine => L-Phenylalanyl-tRNA(Phe). ATP + L-Phenylalanine + tRNA(Phe) <=> AMP + Diphosphate + L-Phenylalanyl-tRNA(Phe) (R03660, EC 6.1.1.20). Catalysed by phenylalanyl-tRNA synthetase alpha chain: GbCGDNIH4_1505; phenylalanyl-tRNA synthetase beta chain: GbCGDNIH4_1506.
* L-Proline => L-Prolyl-tRNA(Pro). ATP + L-Proline + tRNA(Pro) <=> AMP + Diphosphate + L-Prolyl-tRNA(Pro) (R03661, EC 6.1.1.15). Catalysed by prolyl-tRNA synthetase: GbCGDNIH4_1284.
* L-Serine => L-Seryl-tRNA(Ser). ATP + L-Serine + tRNA(Ser) <=> AMP + Diphosphate + L-Seryl-tRNA(Ser) (R03662, EC 6.1.1.11). Catalysed by seryl-tRNA synthetase: GbCGDNIH4_1252.
* L-Threonine => L-Threonyl-tRNA(Thr). ATP + L-Threonine + tRNA(Thr) <=> AMP + Diphosphate + L-Threonyl-tRNA(Thr) (R03663, EC 6.1.1.3). Catalysed by threonyl-tRNA synthetase: GbCGDNIH4_1614.
* L-Tryptophan => L-Tryptophanyl-tRNA(Trp). ATP + L-Tryptophan + tRNA(Trp) <=> AMP + Diphosphate + L-Tryptophanyl-tRNA(Trp) (R03664, EC 6.1.1.2). Catalysed by tryptophanyl-tRNA synthetase: GbCGDNIH4_2415.
* L-Valine => L-Valyl-tRNA(Val). ATP + L-Valine + tRNA(Val) <=> AMP + Diphosphate + L-Valyl-tRNA(Val) (R03665, EC 6.1.1.9). Catalysed by valyl-tRNA synthetase: GbCGDNIH4_0933.
* L-Aspartate => L-Aspartyl-tRNA(Asp). tRNA(Asp) + L-Aspartate + ATP <=> L-Aspartyl-tRNA(Asp) + Diphosphate + AMP (R05577, EC 6.1.1.12). Catalysed by aspartyl-tRNA synthetase: GbCGDNIH4_0212.
* L-Glutamate => L-Glutamyl-tRNA(Glu). tRNA(Glu) + L-Glutamate + ATP <=> L-Glutamyl-tRNA(Glu) + Diphosphate + AMP (R05578, EC 6.1.1.17). Catalysed by glutamyl-tRNA synthetase: GbCGDNIH4_0814, GbCGDNIH4_1416.
* L-Serine => L-Seryl-tRNA(Sec). ATP + L-Serine + tRNA(Sec) <=> AMP + Diphosphate + L-Seryl-tRNA(Sec) (R08218, EC 6.1.1.11). Catalysed by seryl-tRNA synthetase: GbCGDNIH4_1252.

## Other genes on the map
* GbCGDNIH4_r033: tRNA-Ala [K14218]
* GbCGDNIH4_r036: tRNA-Ala [K14218]
* GbCGDNIH4_r072: tRNA-Ala [K14218]
* GbCGDNIH4_r074: tRNA-Ala [K14218]
* GbCGDNIH4_r076: tRNA-Ala [K14218]
* GbCGDNIH4_r003: tRNA-Arg [K14219]
* GbCGDNIH4_r007: tRNA-Arg [K14219]
* GbCGDNIH4_r013: tRNA-Arg [K14219]
* GbCGDNIH4_r046: tRNA-Arg [K14219]
* GbCGDNIH4_r028: tRNA-Asn [K14220]
* GbCGDNIH4_r024: tRNA-Asp [K14221]
* GbCGDNIH4_r025: tRNA-Asp [K14221]
* GbCGDNIH4_r031: tRNA-Cys [K14222]
* GbCGDNIH4_r027: tRNA-Gln [K14223]
* GbCGDNIH4_r052: tRNA-Gln [K14223]
* GbCGDNIH4_r011: tRNA-Glu [K14224]
* GbCGDNIH4_r020: tRNA-Glu [K14224]
* GbCGDNIH4_r005: tRNA-Gly [K14225]
* GbCGDNIH4_r034: tRNA-Gly [K14225]
* GbCGDNIH4_r040: tRNA-Gly [K14225]
* GbCGDNIH4_r014: tRNA-His [K14226]
* GbCGDNIH4_r071: tRNA-Ile [K14227]
* GbCGDNIH4_r073: tRNA-Ile [K14227]
* GbCGDNIH4_r075: tRNA-Ile [K14227]
* GbCGDNIH4_r002: tRNA-Leu [K14228]
* GbCGDNIH4_r016: tRNA-Leu [K14228]
* GbCGDNIH4_r022: tRNA-Leu [K14228]
* GbCGDNIH4_r038: tRNA-Leu [K14228]
* GbCGDNIH4_r041: tRNA-Leu [K14228]
* GbCGDNIH4_r026: tRNA-Lys [K14229]
* GbCGDNIH4_r037: tRNA-Lys [K14229]
* GbCGDNIH4_r010: tRNA-Met [K14230]
* GbCGDNIH4_r035: tRNA-Met [K14230]
* GbCGDNIH4_r044: tRNA-Met [K14230]
* GbCGDNIH4_r047: tRNA-Met [K14230]
* GbCGDNIH4_r050: tRNA-Met [K14230]
* GbCGDNIH4_r030: tRNA-Phe [K14231]
* GbCGDNIH4_r004: tRNA-Pro [K14232]
* GbCGDNIH4_r012: tRNA-Pro [K14232]
* GbCGDNIH4_r015: tRNA-Pro [K14232]
* GbCGDNIH4_r018: tRNA-Ser [K14233]
* GbCGDNIH4_r021: tRNA-Ser [K14233]
* GbCGDNIH4_r029: tRNA-Ser [K14233]
* GbCGDNIH4_r051: tRNA-Ser [K14233]
* GbCGDNIH4_r001: tRNA-Thr [K14234]
* GbCGDNIH4_r006: tRNA-Thr [K14234]
* GbCGDNIH4_r017: tRNA-Thr [K14234]
* GbCGDNIH4_r045: tRNA-Trp [K14235]
* GbCGDNIH4_r039: tRNA-Tyr [K14236]
* GbCGDNIH4_r019: tRNA-Val [K14237]
* GbCGDNIH4_r023: tRNA-Val [K14237]
* GbCGDNIH4_r032: tRNA-Val [K14237]
